Biotin metabolism in Enterocloster bolteae
Subsystem of 208479.0 (lanl/friendlyNets), a genome-scale metabolic model of Enterocloster bolteae. It holds 6 reactions and 1 gene.
The model file names no subsystems; reactions are grouped by the subsystem or pathway that their identifiers have in BiGG, VMH, KEGG or MetaCyc, so a group may be only a fragment of its pathway.

- BIOT + ATP => PPi + Biotinyl-5-AMP in the cytosol. Biotin:CoA ligase (AMP-forming) (EC 6.2.1.11, 6.3.4.10, 6.3.4.11), encoded by UOX71476.1.
- Biotinyl-5-AMP + Apo-[carboxylase] <=> AMP + H+ + Holo-[carboxylase] in the cytosol. Biotinyl-5'-AMP:apo-[carboxylase] ligase (AMP-forming) (EC 6.3.4.10, 6.3.4.11, 6.3.4.15), encoded by UOX71476.1.
- O-[S-(6-methoxycarbonylhexanoyl)pantetheine-4'-phosphoryl]-L-serine(1-) residue + H2O => 7-Hydroxy-7-oxoheptanoyl-[acyl-carrier protein] + Methanol in the cytosol. pimelyl-[acyl-carrier protein] methyl ester hydrolase (EC 3.1.1.85), no gene assigned.
- L-Alanine + H+ + 7-Hydroxy-7-oxoheptanoyl-[acyl-carrier protein] => CO2 + 8-Amino-7-oxononanoate + ACP in the cytosol. RXN-11484 (EC 2.3.1.47), no gene assigned.
- 8-Amino-7-oxononanoate + S-Adenosyl-L-methionine => 7-8-Diaminononanoate + S-Adenosyl-4-methylthio-2-oxobutanoate in the cytosol. S-Adenosyl-L-methionine:8-amino-7-oxononanoate aminotransferase (EC 2.6.1.62), no gene assigned.
- ATP + CO2 + 7-8-Diaminononanoate => ADP + Phosphate + 3 H+ + Dethiobiotin in the cytosol. 7,8-Diaminononanoate:carbon-dioxide cyclo-ligase (EC 6.3.3.3), no gene assigned.